One subsystem of AGORA2 Acinetobacter baumannii NIPH 1669, a genome-scale metabolic model of Acinetobacter baumannii NIPH 1669, version 2.01: 16 reactions and 14 genes.

reaction | equation | compartment | EC | gene rule | PMID
Deoxyribokinase | ATP + 2-deoxy-D-ribose → 2-deoxy-D-ribose 5-phosphate(2-) + ADP + H+ | cytosol | 2.7.1.15 | F983_RS11800 | -
Sedoheptulose 1,7-bisphosphate D-glyceraldehyde-3-phosphate-lyase | Sedoheptulose 1,7-bisphosphate ⇌ Dihydroxyacetone phosphate + D-Erythrose 4-phosphate | cytosol | 4.1.2.13 | F983_RS13870 | -
Transaldolase | Glyceraldehyde 3-phosphate + Sedoheptulose 7-phosphate ⇌ D-Erythrose 4-phosphate + D-Fructose 6-phosphate | cytosol | 2.2.1.2 | 1217643.3.1413_41.peg | -
Transketolase | D-Erythrose 4-phosphate + D-xylulose 5-phosphate(2-) ⇌ D-Fructose 6-phosphate + Glyceraldehyde 3-phosphate | cytosol | 2.2.1.1 | 1217643.3.1989_42.peg or 1217643.3.2688_43.peg or 1217643.3.2689_44.peg | -
2-dehydro-3-deoxy-D-gluconate-6-phosphate | 2-Dehydro-3-deoxy-D-gluconate 6-phosphate ⇌ Glyceraldehyde 3-phosphate + Pyruvate | cytosol | 4.1.2.14 | 1217643.3.3134_1.peg | -
Transketolase | alpha-D-Ribose 5-phosphate + D-xylulose 5-phosphate(2-) ⇌ Glyceraldehyde 3-phosphate + Sedoheptulose 7-phosphate | cytosol | 2.2.1.1 | 1217643.3.1989_42.peg or 1217643.3.2688_43.peg or 1217643.3.2689_44.peg | -
Glucose dehydrogenase (ubiquinone-8 as acceptor), periplasmatic | D-glucose [periplasm] + H2O [periplasm] + Ubiquinone-8 [cytosol] → D-gluconate [periplasm] + H+ [periplasm] + Ubiquinol-8 [cytosol] | several | - | - | -
gluconokinase | ATP + D-gluconate → 6-Phospho-D-gluconate + ADP + H+ | cytosol | 2.7.1.12 | F983_RS19610 | -
6-phosphogluconate dehydratase | 6-Phospho-D-gluconate → 2-Dehydro-3-deoxy-D-gluconate 6-phosphate + H2O | cytosol | 4.2.1.12 | 1217643.3.3135_2.peg | -
beta-D-Glucose:quinone 1-oxoreductase (menaquinone) | beta D-glucose + Menaquinone 8 ⇌ Gluconolactone + Menaquinol 8 | cytosol | - | 1217643.3.618_17.peg | -
beta-D-Glucose:quinone 1-oxoreductase (ubiquinone), irreversible | beta D-glucose + Ubiquinone-8 → Gluconolactone + Ubiquinol-8 | cytosol | - | 1217643.3.618_17.peg | -
Phosphopentomutase | alpha-D-Ribose 1-phosphate ⇌ alpha-D-Ribose 5-phosphate | cytosol | 5.4.2.-, 5.4.2.2, 5.4.2.7 | - | -
Phosphoribosylpyrophosphate Synthetase | ATP + alpha-D-Ribose 5-phosphate ⇌ AMP + H+ + 5-Phospho-alpha-D-ribose 1-diphosphate | cytosol | 2.7.6.1 | F983_RS18085 or F983_RS12530 | -
Ribose-5-Phosphate Isomerase | alpha-D-Ribose 5-phosphate ⇌ D-ribulose 5-phosphate(2-) | cytosol | 5.3.1.6 | 1217643.3.1543_39.peg | -
Ribulose 5-Phosphate 3-Epimerase | D-ribulose 5-phosphate(2-) ⇌ D-xylulose 5-phosphate(2-) | cytosol | 5.1.3.1 | F983_RS18720 | -
Ribokinase | ATP + D-ribose → ADP + H+ + alpha-D-Ribose 5-phosphate | cytosol | 2.7.1.15 | F983_RS11800 | -

Subsystem: Pentose phosphate pathway